AGORA2 Staphylococcus aureus subsp aureus CIGC345D: Unassigned
Organism: Staphylococcus aureus subsp aureus CIGC345D
5 reactions and 4 genes.

1. Propanoate:CoA ligase (AMP-forming) irreversible
   ATP + H+ + Propionate -> Propinol adenylate + Diphosphate  (cytosol)
   Genes: DH57_RS14690

2. Propinol Adenylate:Coa Ligase (AMP-Forming) Ec:6.2.1.17 Ec:6.2.1.1
   Propinol adenylate + CoA <-> AMP + H+ + Propanoyl-CoA  (cytosol)
   Genes: DH57_RS14690
   MetaNetX MNXR5630

3. ATP:(R)-Glycerate 3-Phosphotransferase Ec:2.7.1.31
   ATP + D-glycerate -> 3-Phospho-D-glycerate + ADP + H+  (cytosol)
   Genes: DH57_RS05615 or DH57_RS06060
   MetaNetX MNXR2756

4. Isocitrate:NADP+ Oxidoreductase (Decarboxylating) Ec:1.1.1.42
   Isocitrate + NADP+ <-> oxalatosuccinate(3-) + H+ + NADPH  (cytosol)
   Genes: DH57_RS14485
   KEGG R01899; MetaNetX MNXR105340

5. Oxalosuccinate:NADP+ Oxidoreductase (Decarboxylating) Ec:1.1.1.42
   oxalatosuccinate(3-) + H+ -> 2-Oxoglutarate + CO2  (cytosol)
   Genes: DH57_RS14485
   KEGG R00268; MetaNetX MNXR105305